Pathway: Microbial metabolism in diverse environments - Bifidobacterium animalis subsp. lactis AD011
KEGG pathway bla01120
Organism: Bifidobacterium animalis subsp. lactis AD011 (Prokaryotes > Bacteria > Actinomycetota > Bifidobacterium)
Derived from the reference map by orthology, which does not show that the pathway is active here.
Class: Pathway map

[Pentose phosphate pathway (Pentose phosphate cycle) (module M00004, complete in this genome)]
1) beta-D-Glucose 6-phosphate <=> D-Glucono-1,5-lactone 6-phosphate. beta-D-Glucose 6-phosphate + NADP+ <=> D-Glucono-1,5-lactone 6-phosphate + NADPH + H+ (R02736, EC 1.1.1.363, 1.1.1.49). Catalysed by glucose-6-phosphate 1-dehydrogenase: zwf (BLA_1010). Alternatively: beta-D-Glucose 6-phosphate + NAD+ <=> D-Glucono-1,5-lactone 6-phosphate + NADH + H+ (R10907, EC 1.1.1.363). Catalysed by glucose-6-phosphate 1-dehydrogenase: zwf.
2) D-Glucono-1,5-lactone 6-phosphate <=> 6-Phospho-D-gluconate. D-Glucono-1,5-lactone 6-phosphate + H2O <=> 6-Phospho-D-gluconate (R02035, EC 3.1.1.31). Catalysed by 6-phosphogluconolactonase: BLA_1008.
3) 6-Phospho-D-gluconate <=> D-Ribulose 5-phosphate. 6-Phospho-D-gluconate + NADP+ <=> D-Ribulose 5-phosphate + CO2 + NADPH + H+ (R01528, EC 1.1.1.44). Catalysed by 6-phosphogluconate dehydrogenase: gnd (BLA_1007). Alternatively: 6-Phospho-D-gluconate + NAD+ <=> D-Ribulose 5-phosphate + CO2 + NADH + H+ (R10221, EC 1.1.1.343). Catalysed by 6-phosphogluconate dehydrogenase: gnd.
4) D-Ribulose 5-phosphate <=> D-Xylulose 5-phosphate (R01529, EC 5.1.3.1). Catalysed by ribulose-phosphate 3-epimerase: rpe (BLA_1313).
5) From the product of step 3: D-Ribulose 5-phosphate <=> D-Ribose 5-phosphate. D-Ribose 5-phosphate <=> D-Ribulose 5-phosphate (R01056, EC 5.3.1.6). Catalysed by ribose 5-phosphate isomerase A: rpiA (BLA_0399).
6) D-Ribose 5-phosphate + D-Xylulose 5-phosphate <=> Sedoheptulose 7-phosphate + D-Glyceraldehyde 3-phosphate. Sedoheptulose 7-phosphate + D-Glyceraldehyde 3-phosphate <=> D-Ribose 5-phosphate + D-Xylulose 5-phosphate (R01641, EC 2.2.1.1). Catalysed by transketolase: tkt (BLA_1357).
7) Sedoheptulose 7-phosphate + D-Glyceraldehyde 3-phosphate <=> D-Erythrose 4-phosphate + D-Fructose 6-phosphate (R08575, EC 2.2.1.2). Catalysed by transaldolase: tal (BLA_1358).
8) D-Erythrose 4-phosphate + D-Xylulose 5-phosphate <=> D-Fructose 6-phosphate + D-Glyceraldehyde 3-phosphate. D-Fructose 6-phosphate + D-Glyceraldehyde 3-phosphate <=> D-Erythrose 4-phosphate + D-Xylulose 5-phosphate (R01067, EC 2.2.1.1). Catalysed by transketolase: tkt.
9) D-Fructose 6-phosphate <=> alpha-D-Glucose 6-phosphate. alpha-D-Glucose 6-phosphate <=> D-Fructose 6-phosphate (R13199, EC 5.3.1.9). Catalysed by glucose-6-phosphate isomerase: pgi (BLA_0279).
10) alpha-D-Glucose 6-phosphate <=> beta-D-Glucose 6-phosphate (R02739, EC 5.3.1.9). Catalysed by glucose-6-phosphate isomerase: pgi.

[Phosphate acetyltransferase-acetate kinase pathway, acetyl-CoA => acetate (module M00579, complete in this genome)]
1) Acetyl-CoA <=> Acetyl phosphate. Acetyl-CoA + Orthophosphate <=> CoA + Acetyl phosphate (R00230, EC 2.3.1.8). Catalysed by phosphate acetyltransferase: pta (BLA_1484).
2) Acetyl phosphate <=> Acetate. ATP + Acetate <=> ADP + Acetyl phosphate (R00315, EC 2.7.2.1). Catalysed by acetate kinase: ackA (BLA_1485).

[Reductive pentose phosphate cycle (Calvin cycle) (module M00165, partly present)]
1) CO2 + D-Ribulose 1,5-bisphosphate <=> 3-Phospho-D-glycerate. Reaction R00024. No gene is listed for this step.
2) 3-Phospho-D-glycerate <=> 3-Phospho-D-glyceroyl phosphate. ATP + 3-Phospho-D-glycerate <=> ADP + 3-Phospho-D-glyceroyl phosphate (R01512, EC 2.7.2.3). Catalysed by phosphoglycerate kinase: pgk (BLA_1366).
3) 3-Phospho-D-glyceroyl phosphate <=> D-Glyceraldehyde 3-phosphate. D-Glyceraldehyde 3-phosphate + Orthophosphate + NAD+ <=> 3-Phospho-D-glyceroyl phosphate + NADH + H+ (R01061, EC 1.2.1.12). Catalysed by glyceraldehyde 3-phosphate dehydrogenase (phosphorylating): gap (BLA_0740).
4) D-Glyceraldehyde 3-phosphate <=> Glycerone phosphate (R01015, EC 5.3.1.1). Catalysed by triosephosphate isomerase (TIM): tpiA (BLA_1365).
5) D-Glyceraldehyde 3-phosphate + Glycerone phosphate <=> D-Fructose 1,6-bisphosphate. D-Fructose 1,6-bisphosphate <=> Glycerone phosphate + D-Glyceraldehyde 3-phosphate (R01068, EC 4.1.2.13). Catalysed by fructose-bisphosphate aldolase, class II: fbaA (BLA_0119).
6) D-Fructose 1,6-bisphosphate <=> D-Fructose 6-phosphate. Reaction R00762. No gene is listed for this step.
7) D-Fructose 6-phosphate + D-Glyceraldehyde 3-phosphate <=> D-Erythrose 4-phosphate + D-Xylulose 5-phosphate. Reaction R01067 (tkt), as in step 8 of module M00004.
8) D-Erythrose 4-phosphate + Glycerone phosphate <=> Sedoheptulose 1,7-bisphosphate. Sedoheptulose 1,7-bisphosphate <=> Glycerone phosphate + D-Erythrose 4-phosphate (R01829, EC 4.1.2.13). Catalysed by fructose-bisphosphate aldolase, class II: fbaA.
9) From the product of step 7: D-Erythrose 4-phosphate + D-Fructose 6-phosphate <=> Sedoheptulose 7-phosphate + D-Glyceraldehyde 3-phosphate. Reaction R08575 (tal), as in step 7 of module M00004.
10) From the product of step 8: Sedoheptulose 1,7-bisphosphate <=> Sedoheptulose 7-phosphate. Reaction R01845. No gene is listed for this step.
11) Sedoheptulose 7-phosphate + D-Glyceraldehyde 3-phosphate <=> D-Ribose 5-phosphate + D-Xylulose 5-phosphate. Reaction R01641 (tkt), as in step 6 of module M00004.
12) D-Ribose 5-phosphate <=> D-Ribulose 5-phosphate. Reaction R01056 (rpiA), as in step 5 of module M00004.
13) From the product of step 11: D-Xylulose 5-phosphate <=> D-Ribulose 5-phosphate. Reaction R01529 (rpe), as in step 4 of module M00004.
14) D-Ribulose 5-phosphate <=> D-Ribulose 1,5-bisphosphate. Reaction R01523. No gene is listed for this step.

[Further reactions]
Acetyl-CoA <=> Malonyl-CoA. ATP + Acetyl-CoA + HCO3- <=> ADP + Orthophosphate + Malonyl-CoA (R00742, EC 6.4.1.2). Catalysed by acetyl-CoA/propionyl-CoA/long-chain acyl-CoA carboxylase, biotin carboxylase, biotin carboxyl carrier protein: BLA_0132, jadJ (BLA_0300).
Propanoyl-CoA <=> (S)-Methylmalonyl-CoA. ATP + Propanoyl-CoA + HCO3- <=> ADP + Orthophosphate + (S)-Methylmalonyl-CoA (R01859, EC 6.4.1.3). Catalysed by propionyl-CoA carboxylase beta subunit: pccB (BLA_0301); acetyl-CoA/propionyl-CoA/long-chain acyl-CoA carboxylase, biotin carboxylase, biotin carboxyl carrier protein: BLA_0132, jadJ.
Succinate <=> Fumarate. Quinone + Succinate <=> Hydroquinone + Fumarate (R02164, EC 1.3.5.1). Catalysed by succinate dehydrogenase flavoprotein subunit: sdhA (BLA_0980); succinate dehydrogenase iron-sulfur subunit: BLA_0979.
Acetaldehyde <=> Acetyl-CoA. Acetaldehyde + CoA + NAD+ <=> Acetyl-CoA + NADH + H+ (R00228, EC 1.2.1.10). Catalysed by acetaldehyde dehydrogenase / alcohol dehydrogenase: adh (BLA_0358).
Phosphoenolpyruvate <=> Oxaloacetate. Orthophosphate + Oxaloacetate <=> H2O + Phosphoenolpyruvate + CO2 (R00345, EC 4.1.1.31). Catalysed by phosphoenolpyruvate carboxylase: ppc (BLA_0060).
Succinate <=> Succinyl-CoA. ATP + Succinate + CoA <=> ADP + Orthophosphate + Succinyl-CoA (R00405, EC 6.2.1.5). Catalysed by succinyl-CoA synthetase alpha subunit: sucD (BLA_1337); succinyl-CoA synthetase beta subunit: sucC (BLA_1338).
2-Oxoglutarate <=> Isocitrate. Isocitrate + NADP+ <=> 2-Oxoglutarate + CO2 + NADPH + H+ (R00267, EC 1.1.1.42). Catalysed by isocitrate dehydrogenase: BLA_1290.
Isocitrate <=> cis-Aconitate. Isocitrate <=> cis-Aconitate + H2O (R01900, EC 4.2.1.3). Catalysed by aconitate hydratase: acnA (BLA_0712).
cis-Aconitate <=> Citrate. Citrate <=> cis-Aconitate + H2O (R01325, EC 4.2.1.3). Catalysed by aconitate hydratase: acnA.
Oxaloacetate + Acetyl-CoA <=> Citrate. Citrate + CoA <=> Acetyl-CoA + H2O + Oxaloacetate (R00351, EC 2.3.3.1). Catalysed by citrate synthase: gltA (BLA_1071).
Isocitrate <=> Oxalosuccinate. Isocitrate + NADP+ <=> Oxalosuccinate + NADPH + H+ (R01899, EC 1.1.1.42). Catalysed by isocitrate dehydrogenase: BLA_1290.
Oxalosuccinate <=> 2-Oxoglutarate. Oxalosuccinate <=> 2-Oxoglutarate + CO2 (R00268, EC 1.1.1.42). Catalysed by isocitrate dehydrogenase: BLA_1290.
2-Oxoglutarate <=> L-Glutamate. L-Glutamate + NADP+ + H2O <=> 2-Oxoglutarate + Ammonia + NADPH + H+ (R00248, EC 1.4.1.13, 1.4.1.4). Catalysed by glutamate dehydrogenase (NADP+): gdhA (BLA_0010); glutamate synthase (NADPH) large chain: gltB (BLA_1408); glutamate synthase (NADPH) small chain: gltD (BLA_1407).
2-Phospho-D-glycerate <=> Phosphoenolpyruvate. 2-Phospho-D-glycerate <=> Phosphoenolpyruvate + H2O (R00658, EC 4.2.1.11). Catalysed by enolase 1/2/3: eno (BLA_1030).
Formate + Tetrahydrofolate <=> 10-Formyltetrahydrofolate. Tetrahydrofolate + Formate + ATP <=> ADP + Orthophosphate + 10-Formyltetrahydrofolate (R00943, EC 6.3.4.3). Catalysed by formate--tetrahydrofolate ligase: fhs (BLA_0218).
10-Formyltetrahydrofolate <=> 5,10-Methenyltetrahydrofolate. 5,10-Methenyltetrahydrofolate + H2O <=> 10-Formyltetrahydrofolate + H+ (R01655, EC 3.5.4.9). Catalysed by methylenetetrahydrofolate dehydrogenase (NADP+) / methenyltetrahydrofolate cyclohydrolase: folD (BLA_1499).
5,10-Methenyltetrahydrofolate <=> 5,10-Methylenetetrahydrofolate. 5,10-Methylenetetrahydrofolate + NADP+ <=> 5,10-Methenyltetrahydrofolate + NADPH (R01220, EC 1.5.1.5). Catalysed by methylenetetrahydrofolate dehydrogenase (NADP+) / methenyltetrahydrofolate cyclohydrolase: folD.
5,10-Methylenetetrahydrofolate <=> 5-Methyltetrahydrofolate. 5-Methyltetrahydrofolate + NAD+ <=> 5,10-Methylenetetrahydrofolate + NADH + H+ (R07168, EC 1.5.1.54). Catalysed by methylenetetrahydrofolate reductase (NADH): metF (BLA_1399).
L-Aspartate <=> 4-Phospho-L-aspartate. ATP + L-Aspartate <=> ADP + 4-Phospho-L-aspartate (R00480, EC 2.7.2.4). Catalysed by aspartate kinase: askA (BLA_0203).
4-Phospho-L-aspartate <=> L-Aspartate 4-semialdehyde. L-Aspartate 4-semialdehyde + Orthophosphate + NADP+ <=> 4-Phospho-L-aspartate + NADPH + H+ (R02291, EC 1.2.1.11). Catalysed by aspartate-semialdehyde dehydrogenase: asd (BLA_0205).
L-Ribulose 5-phosphate <=> D-Xylulose 5-phosphate (R05850, EC 5.1.3.4). Catalysed by L-ribulose-5-phosphate 4-epimerase: araD (BLA_0057).
(Z)-But-2-ene-1,2,3-tricarboxylate <=> (2S,3R)-3-Hydroxybutane-1,2,3-tricarboxylate. (2S,3R)-3-Hydroxybutane-1,2,3-tricarboxylate <=> (Z)-But-2-ene-1,2,3-tricarboxylate + H2O (R04425, EC 4.2.1.99). Catalysed by aconitate hydratase A / 2-methylisocitrate dehydratase: acnA.
Pyruvate <=> Phosphoenolpyruvate. ATP + Pyruvate <=> ADP + Phosphoenolpyruvate (R00200, EC 2.7.1.40). Catalysed by pyruvate kinase: pyk (BLA_1494).
Pyruvate <=> Acetyl-CoA. Pyruvate + CoA + NAD+ <=> Acetyl-CoA + CO2 + NADH + H+ (R00209, EC 1.2.1.104). Catalysed by dihydrolipoyl dehydrogenase: lpdA (BLA_1228).
Pyruvate <=> Acetyl-CoA. Acetyl-CoA + Formate <=> CoA + Pyruvate (R00212, EC 2.3.1.54). Catalysed by formate C-acetyltransferase: pflB (BLA_0967).
L-Glutamate <=> L-Glutamine. 2 L-Glutamate + NADP+ <=> L-Glutamine + 2-Oxoglutarate + NADPH + H+ (R00114, EC 1.4.1.13). Catalysed by glutamate synthase (NADPH) large chain: gltB; glutamate synthase (NADPH) small chain: gltD.
2-Oxoglutarate <=> Succinyl-CoA. 2-Oxoglutarate + CoA + NAD+ <=> Succinyl-CoA + CO2 + NADH + H+ (R08549, EC 1.2.1.105). Catalysed by dihydrolipoyl dehydrogenase: lpdA.
L-Glutamate <=> L-Glutamyl-tRNA(Glu). tRNA(Glu) + L-Glutamate + ATP <=> L-Glutamyl-tRNA(Glu) + Diphosphate + AMP (R05578, EC 6.1.1.17). Catalysed by glutamyl-tRNA synthetase: gltX (BLA_0226).
3-Phospho-D-glycerate <=> 3-Phosphonooxypyruvate. 3-Phospho-D-glycerate + NAD+ <=> 3-Phosphonooxypyruvate + NADH + H+ (R01513, EC 1.1.1.95). Catalysed by D-3-phosphoglycerate dehydrogenase / 2-oxoglutarate reductase: serA (BLA_0787).
D-Fructose 6-phosphate <=> D-Erythrose 4-phosphate. D-Fructose 6-phosphate + Orthophosphate <=> Acetyl phosphate + D-Erythrose 4-phosphate + H2O (R00761, EC 4.1.2.22). Catalysed by xylulose-5-phosphate/fructose-6-phosphate phosphoketolase: xfp (BLA_1483).
D-Ribose 5-phosphate <=> 5-Phospho-alpha-D-ribose 1-diphosphate. ATP + D-Ribose 5-phosphate <=> AMP + 5-Phospho-alpha-D-ribose 1-diphosphate (R01049, EC 2.7.6.1). Catalysed by ribose-phosphate pyrophosphokinase: prsA (BLA_0693), kprS (BLA_1268).
2-Phospho-D-glycerate <=> 3-Phospho-D-glycerate (R01518, EC 5.4.2.11). Catalysed by 2,3-bisphosphoglycerate-dependent phosphoglycerate mutase: gpm (BLA_0423), BLA_1274.
alpha-D-Glucose 6-phosphate <=> beta-D-Fructose 6-phosphate (R02740, EC 5.3.1.9). Catalysed by glucose-6-phosphate isomerase: pgi.
L-Aspartate 4-semialdehyde <=> (2S,4S)-4-Hydroxy-2,3,4,5-tetrahydrodipicolinate. L-Aspartate 4-semialdehyde + Pyruvate <=> (2S,4S)-4-Hydroxy-2,3,4,5-tetrahydrodipicolinate + H2O (R10147, EC 4.3.3.7). Catalysed by 4-hydroxy-tetrahydrodipicolinate synthase: dapA (BLA_0534).
Ammonia <=> L-Glutamine. ATP + L-Glutamate + Ammonia <=> ADP + Orthophosphate + L-Glutamine (R00253, EC 6.3.1.2). Catalysed by glutamine synthetase: glnA (BLA_0796), glnA (BLA_1226).
O-Succinyl-L-homoserine + Hydrogen sulfide <=> L-Homocysteine + Succinate (R01288, EC 2.5.1.48). Catalysed by cystathionine gamma-synthase: metB (BLA_1095).
D-Glucose 1-phosphate <=> UDP-glucose. UTP + D-Glucose 1-phosphate <=> Diphosphate + UDP-glucose (R00289, EC 2.7.7.9). Catalysed by UTP--glucose-1-phosphate uridylyltransferase: ugpA (BLA_1330).
UDP-glucose <=> UDP-glucuronate. UDP-glucose + H2O + 2 NAD+ <=> UDP-glucuronate + 2 NADH + 2 H+ (R00286, EC 1.1.1.22). Catalysed by UDPglucose 6-dehydrogenase: BLA_0593.
O-Phospho-L-serine <=> L-Serine. O-Phospho-L-serine + H2O <=> L-Serine + Orthophosphate (R00582, EC 3.1.3.3). Catalysed by phosphoserine phosphatase: serB (BLA_1163).
Ethanol <=> Acetaldehyde. Ethanol + NAD+ <=> Acetaldehyde + NADH + H+ (R00754, EC 1.1.1.1). Catalysed by acetaldehyde dehydrogenase / alcohol dehydrogenase: adh.
D-Fructose 1-phosphate <=> Glycerone phosphate. D-Fructose 1-phosphate <=> Glycerone phosphate + D-Glyceraldehyde (R02568, EC 4.1.2.13). Catalysed by fructose-bisphosphate aldolase, class II: fbaA.
alpha-D-Glucose <=> beta-D-Glucose (R01602, EC 5.1.3.3). Catalysed by aldose 1-epimerase: BLA_0743.
beta-D-Glucose <=> beta-D-Glucose 6-phosphate. Polyphosphate + beta-D-Glucose <=> Polyphosphate + beta-D-Glucose 6-phosphate (R02187, EC 2.7.1.63). Catalysed by polyphosphate glucokinase: ppgK (BLA_1218).
alpha-D-Glucose <=> alpha-D-Glucose 6-phosphate. Polyphosphate + alpha-D-Glucose <=> Polyphosphate + alpha-D-Glucose 6-phosphate (R02189, EC 2.7.1.63). Catalysed by polyphosphate glucokinase: ppgK.
D-Glucose 1-phosphate <=> alpha-D-Glucose 6-phosphate (R00959, EC 5.4.2.2). Catalysed by phosphoglucomutase: pgm (BLA_0403).
Butanal <=> Butanoyl-CoA. Butanal + CoA + NAD+ <=> Butanoyl-CoA + NADH + H+ (R01172, EC 1.2.1.10). Catalysed by acetaldehyde dehydrogenase / alcohol dehydrogenase: adh.
L-Homoserine <=> O-Phospho-L-homoserine. ATP + L-Homoserine <=> ADP + O-Phospho-L-homoserine (R01771, EC 2.7.1.39). Catalysed by homoserine kinase: thrB (BLA_0615).
O-Phospho-L-homoserine <=> L-Threonine. O-Phospho-L-homoserine + H2O <=> L-Threonine + Orthophosphate (R01466, EC 4.2.3.1). Catalysed by threonine synthase: thrC (BLA_1264).
L-Threonine <=> Glycine. L-Threonine <=> Glycine + Acetaldehyde (R00751, EC 4.1.2.48). Catalysed by threonine aldolase: tal (BLA_1144).
L-Homoserine <=> L-Aspartate 4-semialdehyde. L-Homoserine + NAD+ <=> L-Aspartate 4-semialdehyde + NADH + H+ (R01773, EC 1.1.1.3). Catalysed by homoserine dehydrogenase: thrA (BLA_0616).
L-Homoserine <=> L-Aspartate 4-semialdehyde. L-Homoserine + NADP+ <=> L-Aspartate 4-semialdehyde + NADPH + H+ (R01775, EC 1.1.1.3). Catalysed by homoserine dehydrogenase: thrA.
L-Homoserine <=> O-Succinyl-L-homoserine. Succinyl-CoA + L-Homoserine <=> CoA + O-Succinyl-L-homoserine (R01777, EC 2.3.1.46). Catalysed by homoserine O-succinyltransferase/O-acetyltransferase: metA (BLA_0637).
(S)-Lactate <=> Pyruvate. (S)-Lactate + NAD+ <=> Pyruvate + NADH + H+ (R00703, EC 1.1.1.27). Catalysed by L-lactate dehydrogenase: ldh (BLA_0305), BLA_0792.
N-Succinyl-LL-2,6-diaminoheptanedioate <=> LL-2,6-Diaminoheptanedioate. N-Succinyl-LL-2,6-diaminoheptanedioate + H2O <=> Succinate + LL-2,6-Diaminoheptanedioate (R02734, EC 3.5.1.18). Catalysed by succinyl-diaminopimelate desuccinylase: dapE (BLA_0286).
LL-2,6-Diaminoheptanedioate <=> meso-2,6-Diaminoheptanedioate (R02735, EC 5.1.1.7). Catalysed by diaminopimelate epimerase: dapF (BLA_0839).
meso-2,6-Diaminoheptanedioate <=> L-Lysine. meso-2,6-Diaminoheptanedioate <=> L-Lysine + CO2 (R00451, EC 4.1.1.20). Catalysed by diaminopimelate decarboxylase: lysA (BLA_0617).
2-Carboxy-2,5-dihydro-5-oxofuran-2-acetate <=> 2-Oxo-2,3-dihydrofuran-5-acetate. 2-Carboxy-2,5-dihydro-5-oxofuran-2-acetate <=> 2-Oxo-2,3-dihydrofuran-5-acetate + CO2 (R03470, EC 4.1.1.44). Catalysed by 4-carboxymuconolactone decarboxylase: BLA_0105, BLA_1378.
O-Phospho-L-serine <=> 3-Phosphonooxypyruvate. O-Phospho-L-serine + 2-Oxoglutarate <=> 3-Phosphonooxypyruvate + L-Glutamate (R04173, EC 2.6.1.52). Catalysed by phosphoserine aminotransferase: BLA_0429.
2,3,4,5-Tetrahydrodipicolinate <=> (2S,4S)-4-Hydroxy-2,3,4,5-tetrahydrodipicolinate. 2,3,4,5-Tetrahydrodipicolinate + NAD+ + H2O <=> (2S,4S)-4-Hydroxy-2,3,4,5-tetrahydrodipicolinate + NADH + H+ (R04198, EC 1.17.1.8). Catalysed by 4-hydroxy-tetrahydrodipicolinate reductase: dapB (BLA_0535).
2,3,4,5-Tetrahydrodipicolinate <=> (2S,4S)-4-Hydroxy-2,3,4,5-tetrahydrodipicolinate. 2,3,4,5-Tetrahydrodipicolinate + NADP+ + H2O <=> (2S,4S)-4-Hydroxy-2,3,4,5-tetrahydrodipicolinate + NADPH + H+ (R04199, EC 1.17.1.8). Catalysed by 4-hydroxy-tetrahydrodipicolinate reductase: dapB.
2,3,4,5-Tetrahydrodipicolinate <=> N-Succinyl-2-L-amino-6-oxoheptanedioate. Succinyl-CoA + 2,3,4,5-Tetrahydrodipicolinate + H2O <=> CoA + N-Succinyl-2-L-amino-6-oxoheptanedioate (R04365, EC 2.3.1.117). Catalysed by 2,3,4,5-tetrahydropyridine-2,6-dicarboxylate N-succinyltransferase: BLA_1073.
N-Succinyl-LL-2,6-diaminoheptanedioate <=> N-Succinyl-2-L-amino-6-oxoheptanedioate. N-Succinyl-LL-2,6-diaminoheptanedioate + 2-Oxoglutarate <=> N-Succinyl-2-L-amino-6-oxoheptanedioate + L-Glutamate (R04475, EC 2.6.1.17). Catalysed by acetylornithine/N-succinyldiaminopimelate aminotransferase: argD (BLA_1248).
Chloroacetic acid <=> Glycolate. Chloroacetic acid + H2O <=> Glycolate + Hydrochloric acid (R05287, EC 3.8.1.2). Catalysed by 2-haloacid dehalogenase: BLA_0092, BLA_0456.
trans-3-Chloro-2-propene-1-ol <=> trans-3-Chloroallyl aldehyde. trans-3-Chloro-2-propene-1-ol + NAD+ <=> trans-3-Chloroallyl aldehyde + NADH + H+ (R05233, EC 1.1.1.1). Catalysed by acetaldehyde dehydrogenase / alcohol dehydrogenase: adh.
cis-3-Chloro-2-propene-1-ol <=> cis-3-Chloroallyl aldehyde. cis-3-Chloro-2-propene-1-ol + NAD+ <=> cis-3-Chloroallyl aldehyde + NADH + H+ (R05234, EC 1.1.1.1). Catalysed by acetaldehyde dehydrogenase / alcohol dehydrogenase: adh.
1-Hydroxymethylnaphthalene <=> 1-Naphthaldehyde. 1-Hydroxymethylnaphthalene + NAD+ <=> 1-Naphthaldehyde + NADH + H+ (R06917, EC 1.1.1.1). Catalysed by acetaldehyde dehydrogenase / alcohol dehydrogenase: adh.
(2-Naphthyl)methanol <=> 2-Naphthaldehyde. (2-Naphthyl)methanol + NAD+ <=> 2-Naphthaldehyde + NADH + H+ (R06927, EC 1.1.1.1). Catalysed by acetaldehyde dehydrogenase / alcohol dehydrogenase: adh.

[Modules complete in this genome]
Pentose phosphate pathway (Pentose phosphate cycle) (M00004)
Pentose phosphate pathway, oxidative phase, glucose-6P => ribulose-5P (M00006)
Pentose phosphate pathway, non-oxidative phase, fructose-6P => ribose-5P (M00007)
Phosphate acetyltransferase-acetate kinase pathway, acetyl-CoA => acetate (M00579)
